One subsystem of myb71 (jotech/gapseq), a genome-scale metabolic model of an organism or community that the file does not name: 7 reactions and 1 gene.

1. AMP:diphosphate phospho-D-ribosyltransferase, EC 2.4.2.7
   Adenine + PRPP => PPi + H+ + AMP  (cytosol)
   Genes: MYb71_1_1864

2. IMP:diphosphate phospho-D-ribosyltransferase, EC 2.4.2.8
   PRPP + HYXN => PPi + H+ + IMP  (cytosol)

3. GMP:diphosphate 5-phospho-alpha-D-ribosyltransferase, EC 2.4.2.7
   PRPP + Guanine => PPi + H+ + GMP  (cytosol)
   Genes: MYb71_1_1864

4. XMP:pyrophosphate phosphoribosyltransferase, EC 2.4.2.22
   PRPP + XAN => PPi + H+ + XMP  (cytosol)

5. 6-thioinosine 5'-monophosphate:diphosphate phospho-D-ribosyltransferase, EC 2.4.2.8
   PRPP + Mercaptopurine <=> PPi + 6-Thioinosine 5'-monophosphate  (cytosol)

6. 6-methylthiopurine 5'-monophosphate ribonucleotide:diphosphate phospho-D-ribosyltransferase, EC 2.4.2.8
   PRPP + 6-Methylmercaptopurine => PPi + 6-Methylthioinosine-5'-monophosphate  (cytosol)

7. 6-thioguanosine monophosphate:diphosphate phospho-D-ribosyltransferase, EC 2.4.2.8
   PRPP + Thioguanine <=> PPi + 6-Thioguanosine monophosphate  (cytosol)

Subsystem: adenine and adenosine salvage III